A KEGG organism pathway
Organism: Kutzneria buriramensis (Prokaryotes > Bacteria > Actinomycetota > Kutzneria)
Derived from the reference map by orthology, which does not show that the pathway is active here.
Only part of this genome's gene assignments is listed here.

## Reaction sequence 1 (genes listed for only part of it)
Step 1: Cob(II)yrinate a,c diamide => Adenosyl cobyrinate a,c diamide. 2 ATP + 2 Cob(II)yrinate a,c diamide + [Reduced NADPH---hemoprotein reductase] <=> 2 Triphosphate + 2 Adenosyl cobyrinate a,c diamide + [Oxidized NADPH---hemoprotein reductase] (R12184, EC 2.5.1.17). Catalysed by cob(I)alamin adenosyltransferase: cobO (Q4V65_33720).
Step 2: Adenosyl cobyrinate a,c diamide => Adenosyl cobyrinate hexaamide. Reaction R05225.
Step 3: Adenosyl cobyrinate hexaamide => Adenosyl cobinamide. Reaction R07302.
Step 4: Adenosyl cobinamide => Adenosyl cobinamide phosphate. Adenosyl cobinamide + ATP <=> Adenosyl cobinamide phosphate + ADP (R05221, EC 2.7.1.156). Catalysed by adenosylcobinamide kinase / adenosylcobinamide-phosphate guanylyltransferase: cobU (Q4V65_14855). Alternatively: Adenosyl cobinamide + GTP <=> Adenosyl cobinamide phosphate + GDP (R06558, EC 2.7.1.156). Catalysed by adenosylcobinamide kinase / adenosylcobinamide-phosphate guanylyltransferase: cobU.
Step 5: Adenosyl cobinamide phosphate => Adenosine-GDP-cobinamide. Adenosyl cobinamide phosphate + GTP <=> Adenosine-GDP-cobinamide + Diphosphate (R05222, EC 2.7.7.62). Catalysed by adenosylcobinamide kinase / adenosylcobinamide-phosphate guanylyltransferase: cobU.
Step 6: New starting compound: Dimethylbenzimidazole => N1-(5-Phospho-alpha-D-ribosyl)-5,6-dimethylbenzimidazole. Nicotinate D-ribonucleotide + Dimethylbenzimidazole <=> Nicotinate + N1-(5-Phospho-alpha-D-ribosyl)-5,6-dimethylbenzimidazole + H+ (R04148, EC 2.4.2.21). Catalysed by nicotinate-nucleotide--dimethylbenzimidazole phosphoribosyltransferase: cobT (Q4V65_14860).
Step 7: N1-(5-Phospho-alpha-D-ribosyl)-5,6-dimethylbenzimidazole => alpha-Ribazole. N1-(5-Phospho-alpha-D-ribosyl)-5,6-dimethylbenzimidazole + H2O <=> alpha-Ribazole + Orthophosphate (R04594, EC 3.1.3.73). Catalysed by ribonuclease H / adenosylcobalamin/alpha-ribazole phosphatase: Q4V65_20790.
Step 8: Adenosine-GDP-cobinamide + alpha-Ribazole => Cobamide coenzyme. Reaction R05223.

## Reaction sequence 2
Step 1: UMP <=> UDP. ATP + UMP <=> ADP + UDP (R00158, EC 2.7.4.22). Catalysed by uridylate kinase: pyrH (Q4V65_33435), pyrH (Q4V65_40640).
Step 2: UDP <=> UTP. ATP + UDP <=> ADP + UTP (R00156, EC 2.7.4.6). Catalysed by nucleoside-diphosphate kinase: ndk (Q4V65_16160).
Step 3: UTP => CTP. ATP + UTP + Ammonia <=> ADP + Orthophosphate + CTP (R00571, EC 6.3.4.2). Catalysed by CTP synthase: Q4V65_39525. Alternatively: ATP + UTP + L-Glutamine + H2O <=> ADP + Orthophosphate + CTP + L-Glutamate (R00573, EC 6.3.4.2). Catalysed by CTP synthase: Q4V65_39525.
Step 4: CTP <=> CDP. ATP + CDP <=> ADP + CTP (R00570, EC 2.7.4.6). Catalysed by nucleoside-diphosphate kinase: ndk.

## Reaction sequence 3
Step 1: Octanoyl-[acp] => [Lipoyl-carrier protein E2]-N6-octanoyl-L-lysine. Octanoyl-[acp] + Lipoyl-carrier protein E2 <=> [Lipoyl-carrier protein E2]-N6-octanoyl-L-lysine + Acyl-carrier protein (R12427, EC 2.3.1.181). Catalysed by lipoyl(octanoyl) transferase: lipB (Q4V65_14940).
Step 2: [Lipoyl-carrier protein E2]-N6-octanoyl-L-lysine => Enzyme N6-(dihydrolipoyl)lysine. [Lipoyl-carrier protein E2]-N6-octanoyl-L-lysine + [Fe-S] cluster scaffold protein carrying a [4Fe-4S]2+ cluster + 2 S-Adenosyl-L-methionine + 2 Reduced [2Fe-2S] ferredoxin + 8 H+ <=> Enzyme N6-(dihydrolipoyl)lysine + [Fe-S] cluster scaffold protein + 2 Hydrogen sulfide + 4 Fe2+ + 2 L-Methionine + 2 5'-Deoxyadenosine + 2 Oxidized [2Fe-2S] ferredoxin (R12423, EC 2.8.1.8). Catalysed by lipoyl synthase: lipA (Q4V65_14970).
Step 3: From the substrate of step 1: Octanoyl-[acp] => [Glycine cleavage system H]-N6-octanoyl-L-lysine. Octanoyl-[acp] + Glycine cleavage system H <=> [Glycine cleavage system H]-N6-octanoyl-L-lysine + Acyl-carrier protein (R12428, EC 2.3.1.181). Catalysed by lipoyl(octanoyl) transferase: lipB.
Step 4: [Glycine cleavage system H]-N6-octanoyl-L-lysine => Dihydrolipoylprotein. [Glycine cleavage system H]-N6-octanoyl-L-lysine + [Fe-S] cluster scaffold protein carrying a [4Fe-4S]2+ cluster + 2 S-Adenosyl-L-methionine + 2 Reduced [2Fe-2S] ferredoxin + 8 H+ <=> Dihydrolipoylprotein + [Fe-S] cluster scaffold protein + 2 Hydrogen sulfide + 4 Fe2+ + 2 L-Methionine + 2 5'-Deoxyadenosine + 2 Oxidized [2Fe-2S] ferredoxin (R12424, EC 2.8.1.8). Catalysed by lipoyl synthase: lipA.

## Reaction sequence 4 (genes listed for only part of it)
Step 1: IMP => N6-(1,2-Dicarboxyethyl)-AMP. Reaction R01135.
Step 2: N6-(1,2-Dicarboxyethyl)-AMP => AMP. N6-(1,2-Dicarboxyethyl)-AMP <=> Fumarate + AMP (R01083, EC 4.3.2.2). Catalysed by adenylosuccinate lyase: purB (Q4V65_27020).
Step 3: AMP => ADP. ATP + AMP <=> 2 ADP (R00127, EC 2.7.4.3). Catalysed by adenylate kinase: Q4V65_29230.
Step 4: ADP => ATP. ATP + NDP <=> ADP + Nucleoside triphosphate (R00331, EC 2.7.4.6). Catalysed by nucleoside-diphosphate kinase: ndk.

## Reaction sequence 5 (genes listed for only part of it)
Step 1: L-Valine <=> 3-Methyl-2-oxobutanoic acid. Reaction R01214.
Step 2: 3-Methyl-2-oxobutanoic acid => 2-Dehydropantoate. 5,10-Methylenetetrahydrofolate + 3-Methyl-2-oxobutanoic acid + H2O <=> Tetrahydrofolate + 2-Dehydropantoate (R01226, EC 2.1.2.11). Catalysed by 3-methyl-2-oxobutanoate hydroxymethyltransferase: panB (Q4V65_20725).
Step 3: 2-Dehydropantoate => (R)-Pantoate. Reaction R02472.
Step 4: New starting compound: L-Aspartate => beta-Alanine. L-Aspartate <=> beta-Alanine + CO2 (R00489, EC 4.1.1.11). Catalysed by aspartate 1-decarboxylase: panD (Q4V65_07340), panD (Q4V65_24015).
Step 5: (R)-Pantoate + beta-Alanine => Pantothenate. ATP + (R)-Pantoate + beta-Alanine <=> AMP + Diphosphate + Pantothenate (R02473, EC 6.3.2.1). Catalysed by pantoate--beta-alanine ligase: panC (Q4V65_24020).

## Reaction sequence 6 (genes listed for only part of it)
Step 1: Pantothenate => D-4'-Phosphopantothenate. ATP + Pantothenate <=> ADP + D-4'-Phosphopantothenate (R03018, EC 2.7.1.33). Catalysed by type I pantothenate kinase: coaA (Q4V65_24795).
Step 2: D-4'-Phosphopantothenate => (R)-4'-Phosphopantothenoyl-L-cysteine. Reaction R04230 or R04231.
Step 3: (R)-4'-Phosphopantothenoyl-L-cysteine => Pantetheine 4'-phosphate. Reaction R03269.
Step 4: Pantetheine 4'-phosphate => Dephospho-CoA. ATP + Pantetheine 4'-phosphate <=> Diphosphate + Dephospho-CoA (R03035, EC 2.7.7.3). Catalysed by pantetheine-phosphate adenylyltransferase: coaD (Q4V65_33100).
Step 5: Dephospho-CoA => CoA. ATP + Dephospho-CoA <=> ADP + CoA (R00130, EC 2.7.1.24). Catalysed by dephospho-CoA kinase: coaE (Q4V65_13110).

## Reaction sequence 7 (genes listed for only part of it)
Step 1: L-Glutamyl-tRNA(Glu) => (S)-4-Amino-5-oxopentanoate. Reaction R04109.
Step 2: (S)-4-Amino-5-oxopentanoate => 5-Aminolevulinate. Reaction R02272.
Step 3: 5-Aminolevulinate => Porphobilinogen. 2 5-Aminolevulinate <=> Porphobilinogen + 2 H2O (R00036, EC 4.2.1.24). Catalysed by porphobilinogen synthase: hemB (Q4V65_28380).
Step 4: Porphobilinogen => Hydroxymethylbilane. 4 Porphobilinogen + H2O <=> Hydroxymethylbilane + 4 Ammonia (R00084, EC 2.5.1.61). Catalysed by hydroxymethylbilane synthase: hemC (Q4V65_28370).
Step 5: Hydroxymethylbilane => Uroporphyrinogen III. Reaction R03165.
Step 6: Uroporphyrinogen III => Precorrin 2. 2 S-Adenosyl-L-methionine + Uroporphyrinogen III <=> 2 S-Adenosyl-L-homocysteine + Precorrin 2 (R03194, EC 2.1.1.107). Catalysed by uroporphyrin-III C-methyltransferase / precorrin-2 dehydrogenase / sirohydrochlorin ferrochelatase: cobA (Q4V65_33770); uroporphyrin-III C-methyltransferase: cobA (Q4V65_16870).
Step 7: Precorrin 2 => Sirohydrochlorin. Precorrin 2 + NAD+ <=> Sirohydrochlorin + NADH + H+ (R03947, EC 1.3.1.76). Catalysed by uroporphyrin-III C-methyltransferase / precorrin-2 dehydrogenase / sirohydrochlorin ferrochelatase: cobA.
Step 8: Sirohydrochlorin => Siroheme. Siroheme + 2 H+ <=> Fe2+ + Sirohydrochlorin (R02864, EC 4.99.1.4). Catalysed by uroporphyrin-III C-methyltransferase / precorrin-2 dehydrogenase / sirohydrochlorin ferrochelatase: cobA.

## Reaction sequence 8 (genes listed for only part of it)
Step 1: L-Glutamyl-tRNA(Glu) => (S)-4-Amino-5-oxopentanoate. Reaction R04109.
Step 2: (S)-4-Amino-5-oxopentanoate => 5-Aminolevulinate. Reaction R02272.
Step 3: 5-Aminolevulinate => Porphobilinogen. Reaction R00036 (hemB), as in step 3 of reaction sequence 7.
Step 4: Porphobilinogen => Hydroxymethylbilane. Reaction R00084 (hemC), as in step 4 of reaction sequence 7.
Step 5: Hydroxymethylbilane => Uroporphyrinogen III. Reaction R03165.
Step 6: Uroporphyrinogen III => Coproporphyrinogen III. Uroporphyrinogen III <=> Coproporphyrinogen III + 4 CO2 (R03197, EC 4.1.1.37). Catalysed by uroporphyrinogen decarboxylase: hemE (Q4V65_35760).
Step 7: Coproporphyrinogen III => Coproporphyrin III. Coproporphyrinogen III + 3 Oxygen <=> Coproporphyrin III + 3 Hydrogen peroxide (R04178, EC 1.3.3.15). Catalysed by protoporphyrinogen/coproporphyrinogen III oxidase: hemG (Q4V65_35765).
Step 8: Coproporphyrin III => Fe-coproporphyrin III. Reaction R11329.
Step 9: Fe-coproporphyrin III => Heme. Fe-coproporphyrin III + 2 Hydrogen peroxide <=> Heme + 2 CO2 + 4 H2O (R11522, EC 1.3.98.5). Catalysed by hydrogen peroxide-dependent heme synthase: hemQ (Q4V65_35770).

## Reaction sequence 9 (genes listed for only part of it)
Step 1: L-Tryptophan => L-Formylkynurenine. Reaction R00678.
Step 2: L-Formylkynurenine => L-Kynurenine. L-Formylkynurenine + H2O <=> Formate + L-Kynurenine (R01959, EC 3.5.1.9). Catalysed by arylformamidase: Q4V65_06665.
Step 3: L-Kynurenine => 3-Hydroxy-L-kynurenine. Reaction R01960.
Step 4: 3-Hydroxy-L-kynurenine => 3-Hydroxyanthranilate. 3-Hydroxy-L-kynurenine + H2O <=> 3-Hydroxyanthranilate + L-Alanine (R02668, EC 3.7.1.3). Catalysed by kynureninase: kynU (Q4V65_07870).
Step 5: 3-Hydroxyanthranilate => 2-Amino-3-carboxymuconate semialdehyde. Reaction R02665.
Step 6: 2-Amino-3-carboxymuconate semialdehyde => Quinolinate. Quinolinate + H2O <=> 2-Amino-3-carboxymuconate semialdehyde (R04293). Non-enzymatic.
Step 7: Quinolinate => Nicotinate D-ribonucleotide. Nicotinate D-ribonucleotide + Diphosphate + CO2 <=> Quinolinate + 5-Phospho-alpha-D-ribose 1-diphosphate (R03348, EC 2.4.2.19). Catalysed by nicotinate-nucleotide pyrophosphorylase (carboxylating): nadC (Q4V65_34540).
Step 8: Nicotinate D-ribonucleotide => Deamino-NAD+. ATP + Nicotinate D-ribonucleotide <=> Diphosphate + Deamino-NAD+ (R03005, EC 2.7.7.18). Catalysed by nicotinate-nucleotide adenylyltransferase: nadD (Q4V65_16060).
Step 9: Deamino-NAD+ => NAD+. ATP + Deamino-NAD+ + Ammonia <=> AMP + Diphosphate + NAD+ (R00189, EC 6.3.1.5). Catalysed by NAD+ synthase: nadE (Q4V65_45505).

## Reaction sequence 10 (genes listed for only part of it)
Step 1: Glycine + NAD+ => ADP-5-ethyl-4-methylthiazole-2-carboxylate. Reaction R12026.
Step 2: ADP-5-ethyl-4-methylthiazole-2-carboxylate => 2-(2-Carboxy-4-methylthiazol-5-yl)ethyl phosphate. Reaction R10711.
Step 3: New starting compound: Aminoimidazole ribotide => 4-Amino-2-methyl-5-(phosphooxymethyl)pyrimidine. Aminoimidazole ribotide + S-Adenosyl-L-methionine <=> 4-Amino-2-methyl-5-(phosphooxymethyl)pyrimidine + 5'-Deoxyadenosine + L-Methionine + Formate + CO (R03472, EC 4.1.99.17). Catalysed by phosphomethylpyrimidine synthase: thiC (Q4V65_23435).
Step 4: 4-Amino-2-methyl-5-(phosphooxymethyl)pyrimidine => 4-Amino-5-hydroxymethyl-2-methylpyrimidine diphosphate. ATP + 4-Amino-2-methyl-5-(phosphooxymethyl)pyrimidine <=> ADP + 4-Amino-5-hydroxymethyl-2-methylpyrimidine diphosphate (R04509, EC 2.7.4.7). Catalysed by hydroxymethylpyrimidine/phosphomethylpyrimidine kinase: thiD (Q4V65_23440).
Step 5: 4-Amino-5-hydroxymethyl-2-methylpyrimidine diphosphate + 2-(2-Carboxy-4-methylthiazol-5-yl)ethyl phosphate => Thiamin monophosphate. 4-Amino-5-hydroxymethyl-2-methylpyrimidine diphosphate + 2-(2-Carboxy-4-methylthiazol-5-yl)ethyl phosphate <=> Thiamin monophosphate + Diphosphate + CO2 (R10712, EC 2.5.1.3). Catalysed by thiamine-phosphate pyrophosphorylase: thiE (Q4V65_23475).
Step 6: Thiamin monophosphate => Thiamin diphosphate. Reaction R00617.

## Further reactions
* Cobalt-sirohydrochlorin => Cobalt-factor III. Cobalt-sirohydrochlorin + S-Adenosyl-L-methionine <=> Cobalt-factor III + S-Adenosyl-L-homocysteine (R05808, EC 2.1.1.151). Catalysed by precorrin-2/cobalt-factor-2 C20-methyltransferase: cobI (Q4V65_33730).
* Cobalt-factor III => Cobalt-precorrin 4. S-Adenosyl-L-methionine + Cobalt-factor III + Reduced acceptor <=> S-Adenosyl-L-homocysteine + Cobalt-precorrin 4 + Acceptor (R11580, EC 2.1.1.272). Catalysed by precorrin-3B C17-methyltransferase / cobalt-factor III methyltransferase: cobJ (Q4V65_16865).
* Cobalt-dihydro-precorrin 6 => Cobalt-precorrin 7. Cobalt-dihydro-precorrin 6 + S-Adenosyl-L-methionine <=> Cobalt-precorrin 7 + S-Adenosyl-L-homocysteine + CO2 (R07774, EC 2.1.1.196). Catalysed by precorrin-6B C5,15-methyltransferase / cobalt-precorrin-6B C5,C15-methyltransferase: cbiE (Q4V65_33740).
* Cobalt-precorrin 7 => Cobalt-precorrin 8. Cobalt-precorrin 7 + S-Adenosyl-L-methionine <=> Cobalt-precorrin 8 + S-Adenosyl-L-homocysteine (R07775, EC 2.1.1.289). Catalysed by precorrin-6B C5,15-methyltransferase / cobalt-precorrin-6B C5,C15-methyltransferase: cbiE.
* Cobalt-precorrin 8 <=> Cobyrinate (R05814, EC 5.4.99.60). Catalysed by precorrin-8X/cobalt-precorrin-8 methylmutase: Q4V65_16855.
* Chorismate <=> Isochorismate (R01717, EC 5.4.4.2). Catalysed by menaquinone-specific isochorismate synthase: Q4V65_28610.
* Isochorismate => 2-Succinyl-5-enolpyruvyl-6-hydroxy-3-cyclohexene-1-carboxylate. Isochorismate + 2-Oxoglutarate <=> 2-Succinyl-5-enolpyruvyl-6-hydroxy-3-cyclohexene-1-carboxylate + CO2 (R08165, EC 2.2.1.9). Catalysed by 2-succinyl-5-enolpyruvyl-6-hydroxy-3-cyclohexene-1-carboxylate synthase: menD (Q4V65_28595).
* 2-Succinylbenzoate => 2-Succinylbenzoyl-CoA. ATP + 2-Succinylbenzoate + CoA <=> AMP + Diphosphate + 2-Succinylbenzoyl-CoA (R04030, EC 6.2.1.26). Catalysed by o-succinylbenzoate---CoA ligase: menE (Q4V65_28585).
* Precorrin 2 => Precorrin 3A. S-Adenosyl-L-methionine + Precorrin 2 <=> S-Adenosyl-L-homocysteine + Precorrin 3A + H+ (R03948, EC 2.1.1.130). Catalysed by precorrin-2/cobalt-factor-2 C20-methyltransferase: cobI.
* Precorrin 3B => Precorrin 4. S-Adenosyl-L-methionine + Precorrin 3B <=> S-Adenosyl-L-homocysteine + Precorrin 4 (R05180, EC 2.1.1.131). Catalysed by precorrin-3B C17-methyltransferase / cobalt-factor III methyltransferase: cobJ.
* Precorrin 6Y => Precorrin 8X. 2 S-Adenosyl-L-methionine + Precorrin 6Y <=> 2 S-Adenosyl-L-homocysteine + Precorrin 8X + CO2 (R05149, EC 2.1.1.132). Catalysed by precorrin-6B C5,15-methyltransferase / cobalt-precorrin-6B C5,C15-methyltransferase: cbiE.
* Precorrin 8X <=> Hydrogenobyrinate (R05177, EC 5.4.99.61). Catalysed by precorrin-8X/cobalt-precorrin-8 methylmutase: Q4V65_16855.
* Hydrogenobyrinate a,c diamide => Cob(II)yrinate a,c diamide. Hydrogenobyrinate a,c diamide + Cobalt ion + ATP + H2O <=> Cob(II)yrinate a,c diamide + Orthophosphate + ADP + H+ (R05227, EC 6.6.1.2). Catalysed by cobaltochelatase CobN: cobN (Q4V65_33630).
* Protoporphyrinogen IX => Protoporphyrin. Protoporphyrinogen IX + 3 Oxygen <=> Protoporphyrin + 3 Hydrogen peroxide (R03222, EC 1.3.3.4). Catalysed by protoporphyrinogen/coproporphyrinogen III oxidase: hemG.
* 3-Ketoglutaryl-[acp] methyl ester => 3-Hydroxyglutaryl-[acp] methyl ester. 3-Ketoglutaryl-[acp] methyl ester + NADPH + H+ <=> 3-Hydroxyglutaryl-[acp] methyl ester + NADP+ (R10116, EC 1.1.1.100). Catalysed by 3-oxoacyl-[acyl-carrier protein] reductase: Q4V65_05470, Q4V65_35155.
* 3-Ketopimeloyl-[acp] methyl ester => 3-Hydroxypimeloyl-[acp] methyl ester. 3-Ketopimeloyl-[acp] methyl ester + NADPH + H+ <=> 3-Hydroxypimeloyl-[acp] methyl ester + NADP+ (R10120, EC 1.1.1.100). Catalysed by 3-oxoacyl-[acyl-carrier protein] reductase: Q4V65_05470, Q4V65_35155.
* GTP => 2,5-Diamino-6-(5-phospho-D-ribosylamino)pyrimidin-4(3H)-one. GTP + 4 H2O <=> Formate + 2,5-Diamino-6-(5-phospho-D-ribosylamino)pyrimidin-4(3H)-one + 2 Orthophosphate (R00425, EC 3.5.4.25). Catalysed by GTP cyclohydrolase II: ribA (Q4V65_41825).
* 2,5-Diamino-6-(5-phospho-D-ribosylamino)pyrimidin-4(3H)-one => 5-Amino-6-(5'-phosphoribosylamino)uracil. 2,5-Diamino-6-(5-phospho-D-ribosylamino)pyrimidin-4(3H)-one + H2O <=> 5-Amino-6-(5'-phosphoribosylamino)uracil + Ammonia (R03459, EC 3.5.4.26). Catalysed by diaminohydroxyphosphoribosylaminopyrimidine deaminase / 5-amino-6-(5-phosphoribosylamino)uracil reductase: ribD (Q4V65_09505), ribD (Q4V65_38370).
* 5-Amino-6-(5'-phosphoribosylamino)uracil => 5-Amino-6-(5'-phospho-D-ribitylamino)uracil. 5-Amino-6-(5'-phospho-D-ribitylamino)uracil + NADP+ <=> 5-Amino-6-(5'-phosphoribosylamino)uracil + NADPH + H+ (R03458, EC 1.1.1.193). Catalysed by diaminohydroxyphosphoribosylaminopyrimidine deaminase / 5-amino-6-(5-phosphoribosylamino)uracil reductase: ribD.
* 5-Amino-6-(1-D-ribitylamino)uracil + L-3,4-Dihydroxybutan-2-one 4-phosphate => 6,7-Dimethyl-8-(D-ribityl)lumazine. 5-Amino-6-(1-D-ribitylamino)uracil + L-3,4-Dihydroxybutan-2-one 4-phosphate <=> 6,7-Dimethyl-8-(D-ribityl)lumazine + 2 H2O + Orthophosphate (R04457, EC 2.5.1.78). Catalysed by 6,7-dimethyl-8-ribityllumazine synthase: ribH (Q4V65_09490).
* Glycine => Iminoglycine. Glycine + Oxygen <=> Iminoglycine + Hydrogen peroxide (R07463, EC 1.4.3.19). Catalysed by glycine oxidase: thiO (Q4V65_23470).
* 7,8-Dihydroneopterin => 6-(Hydroxymethyl)-7,8-dihydropterin. 7,8-Dihydroneopterin <=> Glycolaldehyde + 6-(Hydroxymethyl)-7,8-dihydropterin (R03504, EC 4.1.2.25). Catalysed by 7,8-dihydroneopterin aldolase/epimerase/oxygenase: folB (Q4V65_24060).
* 6-(Hydroxymethyl)-7,8-dihydropterin => Dihydropteroate. 6-(Hydroxymethyl)-7,8-dihydropterin + 4-Aminobenzoate <=> Dihydropteroate + H2O (R03066, EC 2.5.1.15). Catalysed by dihydropteroate synthase: folP (Q4V65_24065).
* 6-Hydroxymethyl-7,8-dihydropterin diphosphate => Dihydropteroate. 6-Hydroxymethyl-7,8-dihydropterin diphosphate + 4-Aminobenzoate <=> Diphosphate + Dihydropteroate (R03067, EC 2.5.1.15). Catalysed by dihydropteroate synthase: folP.
* 2-Oxo-3-hydroxy-4-phosphobutanoate <=> O-Phospho-4-hydroxy-L-threonine. O-Phospho-4-hydroxy-L-threonine + 2-Oxoglutarate <=> 2-Oxo-3-hydroxy-4-phosphobutanoate + L-Glutamate (R05085, EC 2.6.1.52). Catalysed by phosphoserine aminotransferase: serC (Q4V65_22975).
* Pyridoxine phosphate => Pyridoxal phosphate. Pyridoxine phosphate + Oxygen <=> Hydrogen peroxide + Pyridoxal phosphate (R00278, EC 1.4.3.5). Catalysed by pyridoxamine 5'-phosphate oxidase: pdxH (Q4V65_22930).
* L-Glutamine => Carbamoyl phosphate. 2 ATP + L-Glutamine + HCO3- + H2O <=> 2 ADP + Orthophosphate + L-Glutamate + Carbamoyl phosphate (R00575, EC 6.3.5.5). Catalysed by carbamoyl-phosphate synthase large subunit: carB (Q4V65_09625); carbamoyl-phosphate synthase small subunit: carA (Q4V65_09630).
* Carbamoyl phosphate => N-Carbamoyl-L-aspartate. Carbamoyl phosphate + L-Aspartate <=> Orthophosphate + N-Carbamoyl-L-aspartate (R01397, EC 2.1.3.2). Catalysed by aspartate carbamoyltransferase catalytic subunit: Q4V65_09645.
* Orotate + 5-Phospho-alpha-D-ribose 1-diphosphate => Orotidine 5'-phosphate. Orotidine 5'-phosphate + Diphosphate <=> Orotate + 5-Phospho-alpha-D-ribose 1-diphosphate (R01870, EC 2.4.2.10). Catalysed by orotate phosphoribosyltransferase: pyrE (Q4V65_26700), pyrE (Q4V65_52040).
* Orotidine 5'-phosphate => UMP. Orotidine 5'-phosphate <=> UMP + CO2 (R00965, EC 4.1.1.23). Catalysed by orotidine-5'-phosphate decarboxylase: pyrF (Q4V65_09620).
* (2S)-2-Phospholactate => (2S)-Lactyl-2-diphospho-5'-guanosine. (2S)-2-Phospholactate + GTP <=> (2S)-Lactyl-2-diphospho-5'-guanosine + Diphosphate (R09397, EC 2.7.7.68). Catalysed by 2-phospho-L-lactate/phosphoenolpyruvate guanylyltransferase: cofC (Q4V65_32925).
* (2S)-Lactyl-2-diphospho-5'-guanosine + 7,8-Didemethyl-8-hydroxy-5-deazariboflavin => Coenzyme F420-0. 7,8-Didemethyl-8-hydroxy-5-deazariboflavin + (2S)-Lactyl-2-diphospho-5'-guanosine <=> Coenzyme F420-0 + GMP (R09398, EC 2.7.8.28). Catalysed by LPPG:FO 2-phospho-L-lactate transferase: cofD (Q4V65_30645).
* 7,8-Diaminononanoate => Dethiobiotin. ATP + 7,8-Diaminononanoate + CO2 <=> ADP + Orthophosphate + Dethiobiotin (R03182, EC 6.3.3.3). Catalysed by dethiobiotin synthetase: bioD (Q4V65_34500).
* Dethiobiotin => Biotin. Dethiobiotin + Sulfur donor + 2 S-Adenosyl-L-methionine + 2 e- + 2 H+ <=> Biotin + 2 L-Methionine + 2 5'-Deoxyadenosine (R01078, EC 2.8.1.6). Catalysed by biotin synthase: bioB (Q4V65_34505).
* 6-Amino-6-deoxyfutalosine => Futalosine. 6-Amino-6-deoxyfutalosine + H2O <=> Futalosine + Ammonia (R10695, EC 3.5.4.40). Catalysed by aminodeoxyfutalosine deaminase: add (Q4V65_35170).
* Iminoaspartate => Quinolinate. Quinolinate + 2 H2O + Orthophosphate <=> Iminoaspartate + Glycerone phosphate (R04292, EC 2.5.1.72). Catalysed by quinolinate synthase: nadA (Q4V65_34530).
* GTP => (8S)-3',8-Cyclo-7,8-dihydroguanosine 5'-triphosphate. GTP + S-Adenosyl-L-methionine + Reduced acceptor <=> (8S)-3',8-Cyclo-7,8-dihydroguanosine 5'-triphosphate + 5'-Deoxyadenosine + L-Methionine + Acceptor (R09394, EC 4.1.99.22). Catalysed by GTP 3',8-cyclase: moaA (Q4V65_23185).
* (8S)-3',8-Cyclo-7,8-dihydroguanosine 5'-triphosphate => Precursor Z. (8S)-3',8-Cyclo-7,8-dihydroguanosine 5'-triphosphate + H2O <=> Precursor Z + Diphosphate (R11372, EC 4.6.1.17). Catalysed by cyclic pyranopterin monophosphate synthase: moaC (Q4V65_23215).
* 3-Aminopropanal => beta-Alanine. 3-Aminopropanal + NAD+ + H2O <=> beta-Alanine + NADH + H+ (R00904, EC 1.2.1.3). Catalysed by aldehyde dehydrogenase (NAD+): Q4V65_48155.
* 8-Amino-7-(carboxyamino)nonanoate => Dethiobiotin. 8-Amino-7-(carboxyamino)nonanoate + ATP <=> Dethiobiotin + ADP + Orthophosphate (R12934, EC 6.3.3.3). Catalysed by dethiobiotin synthetase: bioD.
* Tetrahydrofolate => 5,10-Methylenetetrahydrofolate. 5,10-Methylenetetrahydrofolate + Glycine + H2O <=> Tetrahydrofolate + L-Serine (R00945, EC 2.1.2.1). Catalysed by glycine hydroxymethyltransferase: glyA (Q4V65_09240), glyA (Q4V65_29685).
* D-Ribose 5-phosphate + D-Glyceraldehyde 3-phosphate + L-Glutamine => Pyridoxal phosphate. D-Ribose 5-phosphate + D-Glyceraldehyde 3-phosphate + L-Glutamine <=> Pyridoxal phosphate + L-Glutamate + 3 H2O + Orthophosphate (R10089, EC 4.3.3.6). Catalysed by pyridoxal 5'-phosphate synthase pdxS subunit: pdxS (Q4V65_10275); pyridoxal 5'-phosphate synthase pdxT subunit: pdxT (Q4V65_10225).
* Chorismate => 4-Amino-4-deoxychorismate. Chorismate + L-Glutamine <=> 4-Amino-4-deoxychorismate + L-Glutamate (R01716, EC 2.6.1.85). Catalysed by para-aminobenzoate synthetase component II: Q4V65_25725; para-aminobenzoate synthetase: pabB (Q4V65_31500), pabB (Q4V65_48555).
* GTP => 7,8-Dihydroneopterin 3'-triphosphate. GTP + H2O <=> 7,8-Dihydroneopterin 3'-triphosphate + Formate (R00424, EC 3.5.4.16). Catalysed by GTP cyclohydrolase IA: folE (Q4V65_24070), folE (Q4V65_40020), folE (Q4V65_50760).
* 7,8-Dihydroneopterin 3'-triphosphate => 6-Pyruvoyltetrahydropterin. 7,8-Dihydroneopterin 3'-triphosphate <=> 6-Pyruvoyltetrahydropterin + Triphosphate (R04286, EC 4.2.3.12). Catalysed by 6-pyruvoyltetrahydropterin/6-carboxytetrahydropterin synthase: Q4V65_50755.
* 4-Methyl-5-(2-phosphooxyethyl)thiazole + 4-Amino-5-hydroxymethyl-2-methylpyrimidine diphosphate => Thiamin monophosphate. 4-Amino-5-hydroxymethyl-2-methylpyrimidine diphosphate + 4-Methyl-5-(2-phosphooxyethyl)thiazole <=> Diphosphate + Thiamin monophosphate (R03223, EC 2.5.1.3). Catalysed by thiamine-phosphate pyrophosphorylase: thiE.
* 4-Amino-5-hydroxymethyl-2-methylpyrimidine => 4-Amino-2-methyl-5-(phosphooxymethyl)pyrimidine. ATP + 4-Amino-5-hydroxymethyl-2-methylpyrimidine <=> ADP + 4-Amino-2-methyl-5-(phosphooxymethyl)pyrimidine (R03471, EC 2.7.1.49). Catalysed by hydroxymethylpyrimidine/phosphomethylpyrimidine kinase: thiD.
* Enzyme N6-(dihydrolipoyl)lysine <=> Enzyme N6-(lipoyl)lysine. Enzyme N6-(dihydrolipoyl)lysine + NAD+ <=> Enzyme N6-(lipoyl)lysine + NADH + H+ (R07618, EC 1.8.1.4). Catalysed by dihydrolipoyl dehydrogenase: lpdA (Q4V65_14925), lpdA (Q4V65_16475).
* L-Methionine => S-Adenosyl-L-methionine. Orthophosphate + Diphosphate + S-Adenosyl-L-methionine <=> ATP + L-Methionine + H2O (R00177, EC 2.5.1.6). Catalysed by S-adenosylmethionine synthetase: metK (Q4V65_09595).
* Cob(I)alamin => Cobamide coenzyme. ATP + Cob(I)alamin <=> Triphosphate + Cobamide coenzyme (R01492, EC 2.5.1.17). Catalysed by cob(I)alamin adenosyltransferase: cobO.
* 3-(4-Hydroxyphenyl)pyruvate => Homogentisate. 3-(4-Hydroxyphenyl)pyruvate + Oxygen <=> Homogentisate + CO2 (R02521, EC 1.13.11.27). Catalysed by 4-hydroxyphenylpyruvate dioxygenase: hppD (Q4V65_21750).

## Other genes on the map
* folK (Q4V65_24055): 2-amino-4-hydroxy-6-hydroxymethyldihydropteridine diphosphokinase [K00950; EC 2.7.6.3]

The pathway described above: Biosynthesis of cofactors - Kutzneria buriramensis
KEGG pathway kbr01240
Class: Pathway map

## Modules complete in this genome
* Riboflavin biosynthesis, plants and bacteria, GTP => riboflavin/FMN/FAD (M00125)
* Adenine ribonucleotide biosynthesis, IMP => ADP,ATP (M00049)
* Pyrimidine ribonucleotide biosynthesis, UMP => UDP/UTP,CDP/CTP (M00052)
* Pantothenate biosynthesis, valine/L-aspartate => pantothenate (M00119)
* Coenzyme A biosynthesis, pantothenate => CoA (M00120)
* Cobalamin biosynthesis, cobyrinate a,c-diamide => cobalamin (M00122)
* Biotin biosynthesis, pimeloyl-ACP/CoA => biotin (M00123)
* Lipoic acid biosynthesis, plants and bacteria, octanoyl-ACP => dihydrolipoyl-E2/H (M00881)
* Pyridoxal phosphate biosynthesis, R5P + glyceraldehyde-3P + glutamine => pyridoxal-P (M00916)
